Organism: Bos taurus
Category: Metabolite Pathway / Metabolic
Propagated by homology from SMP0032899

Description:
A triglyceride (TG, triacylglycerol, TAG, or triacylglyceride) is an ester derived from glycerol and three fatty acids. Triglycerides are the main constituents of body fat in humans and other animals, as well as vegetable fat. They are also present in the blood to enable the bidirectional transference of adipose fat and blood glucose from the liver, and are a major component of human skin oils (Wikipedia). De novo biosynthesis of triglycerides is also known as the phosphatidic acid pathway, and it is mainly associated with the liver and adipose tissue. All membrane-localized enzymes are coloured dark green in the image. First, dihydroxyacetone phosphate (or glycerone phosphate) from glycolysis is used by the cytosolic enzyme glycerol-3-phosphate dehydrogenase [NAD(+)] to synthesize sn-glycerol 3-phosphate. Second, the mitochondrial outer membrane enzyme glycerol-3-phosphate acyltransferase esterifies an acyl-group to the sn-1 position of sn-glycerol 3-phosphate to form 1-acyl-sn-glycerol 3-phosphate (lysophosphatidic acid or LPA). The next three steps are localized to the endoplasmic reticulum membrane. The enzyme 1-acyl-sn-glycerol-3-phosphate acyltransferase converts LPA into phosphatidic acid (1,2-diacyl-sn-glycerol 3-phosphate) by esterifying an acyl-group to the sn-2 position of the glycerol backbone. Next, magnesium-dependent phosphatidate phosphatase catalyzes the conversion of phosphatidic acid into diacylglycerol. Last, the enzyme diacylglycerol O-acyltransferase synthesizes triacylglycerol from diacylglycerol and a fatty acyl-CoA.

Steps:
1. NADH + Dihydroxyacetone phosphate + Hydrogen Ion => NAD + Glycerol 3-phosphate; enzyme: Glycerol-3-phosphate dehydrogenase [NAD(+)], cytoplasmic (GPD1)
2. Palmitoleyl-CoA + Glycerol 3-phosphate => Coenzyme A + LPA(16:1(9Z)/0:0); enzyme: Dihydroxyacetone phosphate acyltransferase (GNPAT)
3. Transport: LPA(16:1(9Z)/0:0) [Mitochondrial Outer Membrane] => LPA(16:1(9Z)/0:0) [Endoplasmic Reticulum Membrane]
4. LPA(16:1(9Z)/0:0) + Dihomo-gamma-Linolenoyl-CoA => Coenzyme A + PA(16:1(9Z)/20:3(8Z,11Z,14Z)); enzyme: 1-acyl-sn-glycerol-3-phosphate acyltransferase alpha (AGPAT1)
5. Water + PA(16:1(9Z)/20:3(8Z,11Z,14Z)) => Phosphate + DG(16:1(9Z)/20:3(8Z,11Z,14Z)/0:0); enzyme: Lipin 1 (LPIN1)
6. Arachidonyl-CoA + DG(16:1(9Z)/20:3(8Z,11Z,14Z)/0:0) => Coenzyme A + TG(16:1(9Z)/20:3(8Z,11Z,14Z)/20:4(5Z,8Z,11Z,14Z)); enzyme: Diacylglycerol O-acyltransferase 1 (DGAT1)

Linked pathways:
Glycolysis via Dihydroxyacetone phosphate

Proteins:
Glycerol-3-phosphate dehydrogenase [NAD(+)], cytoplasmic (GPD1, Q5EA88); Dihydroxyacetone phosphate acyltransferase (GNPAT, A4IF87); Lipin 1 (LPIN1, E1BPE8); Diacylglycerol O-acyltransferase 1 (DGAT1, Q8MK44); 1-acyl-sn-glycerol-3-phosphate acyltransferase alpha (AGPAT1, Q95JH2)

Metabolites:
Arachidonyl-CoA; Coenzyme A; DG(16:1(9Z)/20:3(8Z,11Z,14Z)/0:0); Dihomo-gamma-Linolenoyl-CoA; Dihydroxyacetone phosphate; Glycerol 3-phosphate; Hydrogen Ion; LPA(16:1(9Z)/0:0); NAD; NADH; PA(16:1(9Z)/20:3(8Z,11Z,14Z)); Palmitoleyl-CoA; Phosphate; TG(16:1(9Z)/20:3(8Z,11Z,14Z)/20:4(5Z,8Z,11Z,14Z)); Water

References:
PMID 8944226, PMID 16305752, PMID 11860120, PMID 19393038, PMID 11827942, PMID 12077321

Pathway: De Novo Triacylglycerol Biosynthesis TG(16:1(9Z)/20:3(8Z,11Z,14Z)/20:4(5Z,8Z,11Z,14Z)) (SMP0074457, PW075473)